AGORA2 Helicobacter pylori CPY3281: Miscellaneous
Organism: Helicobacter pylori CPY3281
11 reactions and 18 genes.
Reactions are grouped by the subsystem they have in other AGORA2 strains.

1. Amide hydrolase
   Amide + H2O ⇌ R total + Ammonium  (cytoplasm)
   Genes: DV60_RS06805

2. cyclic 2,3-diphosphoglycerate synthase
   2,3-bisphosphonato-D-glycerate(5-) + ATP + H+ ⇌ ADP + Cyclic 2,3-bisphospho-D-glycerate + phosphate  (cytoplasm)
   Genes: DV60_RS04845

3. D-Glyceraldehyde 3-phosphate phosphatase
   L-arginine + Glyceraldehyde 3-phosphate ⇌ H+ + L-N2-(2-Carboxyethyl)arginine + phosphate  (cytoplasm)
   Genes: DV60_RS06295 or WP_000346497.1

4. Carboxylic Acid Dissociation, EC 4.2.1.1
   CO2 + H2O ⇌ H+ + Bicarbonate  (cytoplasm)
   Genes: DV60_RS08430 or WP_001869641.1 or DV60_RS09500 or WP_000642989.1 or WP_000650273.1

5. S-Adenosyl-L-Methionine:tRNA Guanine N7-Methyltransferase;, EC 2.1.1.33
   tRNA-Containing-N7-Methylguanine + S-Adenosyl-L-homocysteine + H+ ⇌ tRNA-Guanine + S-Adenosyl-L-methionine  (cytoplasm)
   Genes: WP_000278653.1 or WP_001869616.1

6. Aminoacyl-tRNA Aminoacylhydrolase, EC 3.1.1.29
   N-Substituted-Aminoacyl-tRNA + H2O → N-Substituted-Amino-Acid + tRNA  (cytoplasm)
   Genes: DV60_RS05555

7. alcohol:NAD+ oxidoreductase
   2-Hydroxymethylnaphthalene + NAD+ ⇌ 2-Naphthaldehyde + H+ + NADH  (cytoplasm)
   Genes: DV60_RS05110

8. alcohol:NAD+ oxidoreductase
   1-Hydroxymethylnaphthalene + NAD+ ⇌ 1-Naphthaldehyde + H+ + NADH  (cytoplasm)
   Genes: DV60_RS05110

9. primary_alcohol:NAD+ oxidoreductase
   Primary alcohol + NAD+ ⇌ Aldehyde + H+ + NADH  (cytoplasm)
   Genes: DV60_RS05110

10. Peroxidase (Multiple Substrates), EC 1.11.1.21, 1.11.1.6, 1.11.1.7
   Hydrogen peroxide + methanol → formaldehyde + 2 H2O  (cytoplasm)
   Genes: WP_000247336.1 or DV60_RS05025 or WP_000719523.1 or DV60_RS07390 or WP_000961632.1

11. Secondary_alcohol:NAD+ oxidoreductase
   Secondary alcohol + NAD+ ⇌ H+ + Ketone + NADH  (cytoplasm)
   Genes: DV60_RS05110

Genes: DV60_RS06805, DV60_RS04845, DV60_RS06295, WP_000346497.1, DV60_RS08430, WP_001869641.1, DV60_RS09500, WP_000642989.1, WP_000650273.1, WP_000278653.1, WP_001869616.1, DV60_RS05555, DV60_RS05110, WP_000247336.1, DV60_RS05025, WP_000719523.1, DV60_RS07390, WP_000961632.1